SRR9206206.asm1 (Gibbons-Lab/2021_microbiome_course_data): Riboflavin metabolism
Organism: an organism or community that the file does not name
3 reactions and 4 genes.
The model file names no subsystems; reactions are grouped by the subsystem or pathway that their identifiers have in BiGG, VMH, KEGG or MetaCyc, so a group may be only a fragment of its pathway.

reaction | equation | compartment | EC | gene rule | PMID
Acid phosphatase (FMN) | FMN C17H19N4O9P + H2O => Phosphate + Riboflavin C17H20N4O6 | cytosol | 3.1.3.102, 3.1.3.2 | k141_1203_256 or k141_823_79 | -
GTP cyclohydrolase II | GTP + 3 H2O => 2 5 Diamino 6 hydroxy 4 5 phosphoribosylamino pyrimidine + Formate + 2 H+ + Diphosphate | cytosol | - | k141_514_10 | -
Diaminohydroxyphosphoribosylaminopyrimidine deaminase | 2 5 Diamino 6 hydroxy 4 5 phosphoribosylamino pyrimidine + H2O + H+ => 5-Amino-6-(5'-phosphoribosylamino)uracil + Ammonium | cytosol | - | k141_1428_76 | -